Phenylobacterium-zucineum (paromita98/RECONSTRUCTION-OF-GENOME-SCALE-METABOLIC-MODEL): fatty acid beta-oxidation V (unsaturated, odd number, di-isomerase-dependent)
Organism: Phenylobacterium zucineum
10 reactions and 2 genes.

1. 3-cis-Dodecenoyl-CoA delta3-cis-delta2-trans-isomerase, EC 5.3.3.8
   (3Z)-Dodecenoyl-CoA <=> H+ + (2E)-Dodecenoyl-CoA  (cytosol)
   Genes: NC_011144_1_3649514_3651364
   KEGG R04100; MetaNetX MNXR108657

2. cis,cis-3,6-Dodecadienoyl-CoA delta3-cis-delta2-trans-isomerase, EC 5.3.3.8
   cis,cis-3,6-Dodecadienoyl-CoA <=> trans,cis-Lauro-2,6-dienoyl-CoA  (cytosol)
   Genes: NC_011144_1_3649514_3651364
   KEGG R04756; MetaNetX MNXR109096

3. hexadecenoyl-coa cis-trans isomerization, EC 5.3.3.8
   Hexadecenoyl-CoA => H+ + (2E)-Hexadecenoyl-CoA  (cytosol)
   Genes: NC_011144_1_3649514_3651364

4. Octadecenoyl-coa cis-trans isomerization, EC 5.3.3.8
   Octadecenoyl-CoA => (2E)-Octadecenoyl-CoA  (cytosol)
   Genes: NC_011144_1_3649514_3651364

5. tetradecenoyl-coa cis-trans isomerization, EC 5.3.3.8
   Tetradecenoyl-CoA => H+ + (2E)-Tetradecenoyl-CoA  (cytosol)
   Genes: NC_011144_1_3649514_3651364

6. acyl-CoA oxidase (octadecanoyl-CoA), peroxisomal, EC 1.3.3.6
   H+ + O2 + strcoa => H2O2 + (2E)-Octadecenoyl-CoA  (cytosol)
   Genes: NC_011144_1_287125_285953

7. acyl-CoA oxidase (hexadecanoyl-CoA), peroxisomal, EC 1.3.3.6
   O2 + Palmitoyl-CoA => H2O2 + (2E)-Hexadecenoyl-CoA  (cytosol)
   Genes: NC_011144_1_287125_285953

8. acyl-CoA oxidase, EC 1.3.3.6
   O2 + Myristoyl-CoA => H2O2 + (2E)-Tetradecenoyl-CoA  (cytosol)
   Genes: NC_011144_1_287125_285953

9. acyl-CoA oxidase (dodecanoyl-CoA), peroxisomal, EC 1.3.3.6
   O2 + Lauroyl-CoA => H2O2 + (2E)-Dodecenoyl-CoA  (cytosol)
   Genes: NC_011144_1_287125_285953

10. acyl-CoA oxidase (decanoyl-CoA), peroxisomal, EC 1.3.3.6
   O2 + Decanoyl-CoA => H2O2 + (2E)-Decenoyl-CoA  (cytosol)
   Genes: NC_011144_1_287125_285953